# Biosynthesis of secondary metabolites - Brucella vulpis (part 2 of 2)
KEGG pathway bvl01110
Organism: Brucella vulpis (Prokaryotes > Bacteria > Alphaproteobacteria > Brucella)
The steps and any description are KEGG's general ones. This genome's genes are matched to them by orthology.

[Further reactions]
Acetyl-CoA <=> Malonyl-CoA. ATP + Acetyl-CoA + HCO3- <=> ADP + Orthophosphate + Malonyl-CoA (R00742, EC 6.4.1.2). Catalysed by acetyl-CoA carboxylase, biotin carboxylase subunit: BF3285c1_1697; acetyl-CoA carboxylase carboxyl transferase subunit alpha: accA (BF3285c1_0720); acetyl-CoA carboxylase carboxyl transferase subunit beta: BF3285c1_0795; acetyl-CoA carboxylase biotin carboxyl carrier protein: accB (BF3285c1_1698).
Acetaldehyde <=> Acetate. Acetaldehyde + NAD+ + H2O <=> Acetate + NADH + H+ (R00710, EC 1.2.1.3). Catalysed by aldehyde dehydrogenase (NAD+): BF3285c2_0205, BF3285c2_0543.
Acetate <=> Acetyl-CoA. ATP + Acetate + CoA <=> AMP + Diphosphate + Acetyl-CoA (R00235, EC 6.2.1.1). Catalysed by acetyl-CoA synthetase: BF3285c1_1058, BF3285c2_0007.
Acetaldehyde <=> Acetate. Acetaldehyde + NADP+ + H2O <=> Acetate + NADPH + H+ (R00711, EC 1.2.1.-). Catalysed by aldehyde dehydrogenase: BF3285c1_0481.
Malonyl-CoA <=> Dodecanoyl-[acyl-carrier protein]. Malonyl-CoA + Acetyl-CoA <=> Dodecanoyl-[acyl-carrier protein] (R11671). Catalysed by 3-oxoacyl-[acyl-carrier protein] reductase: BF3285c1_1351, BF3285c2_0311, BF3285c2_0542, BF3285c2_0766; enoyl-[acyl-carrier protein] reductase I: BF3285c1_0858, BF3285c1_1312; [acyl-carrier-protein] S-malonyltransferase: fabD.
L-Aspartate <=> Oxaloacetate. L-Aspartate + 2-Oxoglutarate <=> Oxaloacetate + L-Glutamate (R00355, EC 2.6.1.1). Catalysed by aspartate aminotransferase: BF3285c1_0096.
Oxaloacetate <=> Phosphoenolpyruvate. ATP + Oxaloacetate <=> ADP + Phosphoenolpyruvate + CO2 (R00341, EC 4.1.1.49). Catalysed by phosphoenolpyruvate carboxykinase (ATP): pckA (BF3285c1_0781).
Phosphoenolpyruvate + Glycerone <=> Pyruvate + Glycerone phosphate (R01012, EC 2.7.1.121). Catalysed by phosphoenolpyruvate---glycerone phosphotransferase subunit DhaK: BF3285c1_1233, BF3285c1_1235.
Pyruvate <=> Phosphoenolpyruvate. ATP + Pyruvate <=> ADP + Phosphoenolpyruvate (R00200, EC 2.7.1.40). Catalysed by pyruvate kinase: pyk (BF3285c1_1112).
Pyruvate <=> Acetyl-CoA. Pyruvate + CoA + NAD+ <=> Acetyl-CoA + CO2 + NADH + H+ (R00209, EC 1.2.1.104). Catalysed by pyruvate dehydrogenase E1 component subunit alpha: BF3285c1_1940; pyruvate dehydrogenase E1 component subunit beta: BF3285c1_1939; dihydrolipoyl dehydrogenase: BF3285c1_0607, BF3285c1_1937, BF3285c2_0072; pyruvate dehydrogenase E2 component (dihydrolipoyllysine-residue acetyltransferase): BF3285c1_1938, BF3285c2_0762.
4-Coumarate <=> 4-Hydroxystyrene. 4-Coumarate <=> 4-Hydroxystyrene + CO2 (R02952, EC 4.1.1.102). Catalysed by flavin prenyltransferase: BF3285c2_0965, BF3285c2_0966.
L-Tyrosine <=> 3-(4-Hydroxyphenyl)pyruvate. L-Tyrosine + 2-Oxoglutarate <=> 3-(4-Hydroxyphenyl)pyruvate + L-Glutamate (R00734, EC 2.6.1.1, 2.6.1.9). Catalysed by aspartate aminotransferase: BF3285c1_0096; histidinol-phosphate aminotransferase: BF3285c1_0676, BF3285c1_1434.
Dimethylallyl diphosphate <=> tRNA containing 6-isopentenyladenosine. Dimethylallyl diphosphate + tRNA adenine <=> Diphosphate + tRNA containing 6-isopentenyladenosine (R01122, EC 2.5.1.75). Catalysed by tRNA dimethylallyltransferase: miaA (BF3285c1_2201).
Dimethylallyl diphosphate <=> 1-Hydroxy-2-methyl-2-butenyl 4-diphosphate. Dimethylallyl diphosphate + 2 Oxidized ferredoxin + H2O <=> 1-Hydroxy-2-methyl-2-butenyl 4-diphosphate + 2 Reduced ferredoxin + 2 H+ (R08210, EC 1.17.7.4). Catalysed by 4-hydroxy-3-methylbut-2-en-1-yl diphosphate reductase: ispH.
Menaquinone <=> Menaquinol. Menaquinone + H+ + NADH <=> Menaquinol + NAD+ (R02964, EC 1.6.5.2). Catalysed by NAD(P)H dehydrogenase (quinone): wrbA (BF3285c1_1861).
Isochorismate <=> (2S,3S)-2,3-Dihydro-2,3-dihydroxybenzoate. Isochorismate + H2O <=> (2S,3S)-2,3-Dihydro-2,3-dihydroxybenzoate + Pyruvate (R03037, EC 3.3.2.1). Catalysed by bifunctional isochorismate lyase / aryl carrier protein: entB (BF3285c2_0786).
(2S,3S)-2,3-Dihydro-2,3-dihydroxybenzoate <=> 2,3-Dihydroxybenzoate. (2S,3S)-2,3-Dihydro-2,3-dihydroxybenzoate + NAD+ <=> 2,3-Dihydroxybenzoate + NADH + H+ (R01505, EC 1.3.1.28). Catalysed by 2,3-dihydro-2,3-dihydroxybenzoate dehydrogenase: BF3285c2_0787.
2,3-Dihydroxybenzoate <=> Enterochelin. 6 ATP + 3 2,3-Dihydroxybenzoate + 3 L-Serine <=> Enterochelin + 6 AMP + 6 Diphosphate (R07644, EC 6.3.2.14). Catalysed by bifunctional isochorismate lyase / aryl carrier protein: entB; 2,3-dihydroxybenzoate---[aryl-carrier protein] ligase: BF3285c2_0785; L-serine---[L-seryl-carrier protein] ligase: entF1 (BF3285c2_0781).
Phylloquinol <=> Phylloquinone. Phylloquinone + NADH + H+ <=> Phylloquinol + NAD+ (R03816, EC 1.6.5.2). Catalysed by NAD(P)H dehydrogenase (quinone): wrbA.
2-Oxoglutarate <=> Succinyl-CoA. 2-Oxoglutarate + CoA + NAD+ <=> Succinyl-CoA + CO2 + NADH + H+ (R08549, EC 1.2.1.105). Catalysed by 2-oxoglutarate dehydrogenase E1 component: BF3285c1_0612; dihydrolipoyl dehydrogenase: BF3285c1_0607, BF3285c1_1937, BF3285c2_0072; 2-oxoglutarate dehydrogenase E2 component (dihydrolipoamide succinyltransferase): BF3285c1_0611.
L-Glutamate <=> 2-Oxoglutarate. 2 L-Glutamate + NADP+ <=> L-Glutamine + 2-Oxoglutarate + NADPH + H+ (R00114, EC 1.4.1.13). Catalysed by glutamate synthase (NADPH) large chain: gltB (BF3285c2_0743); glutamate synthase (NADPH) small chain: gltD (BF3285c2_0742).
L-Glutamate <=> L-Glutamyl 5-phosphate. ATP + L-Glutamate <=> ADP + L-Glutamyl 5-phosphate (R00239, EC 2.7.2.11). Catalysed by glutamate 5-kinase: proB (BF3285c1_1026).
L-Glutamate <=> N-Acetyl-L-glutamate. Acetyl-CoA + L-Glutamate <=> CoA + N-Acetyl-L-glutamate (R00259, EC 2.3.1.1). Catalysed by glutamate N-acetyltransferase / amino-acid N-acetyltransferase: argJ (BF3285c1_0628).
N-Acetyl-L-glutamate <=> N-Acetyl-L-glutamate 5-phosphate. ATP + N-Acetyl-L-glutamate <=> ADP + N-Acetyl-L-glutamate 5-phosphate (R02649, EC 2.7.2.8). Catalysed by acetylglutamate kinase: argB (BF3285c2_0555).
Uroporphyrinogen I <=> Coproporphyrinogen I. Uroporphyrinogen I <=> Coproporphyrinogen I + 4 CO2 (R04972, EC 4.1.1.37). Catalysed by uroporphyrinogen decarboxylase: hemE.
Heme <=> Heme O. Heme + H2O + trans,trans-Farnesyl diphosphate <=> Heme O + Diphosphate (R07411, EC 2.5.1.141). Catalysed by heme o synthase: BF3285c1_1361.
3-Phospho-D-glycerate <=> 3-Phospho-D-glyceroyl phosphate. ATP + 3-Phospho-D-glycerate <=> ADP + 3-Phospho-D-glyceroyl phosphate (R01512, EC 2.7.2.3). Catalysed by phosphoglycerate kinase: pgk (BF3285c1_1133).
3-Phospho-D-glycerate <=> 3-Phosphonooxypyruvate. 3-Phospho-D-glycerate + NAD+ <=> 3-Phosphonooxypyruvate + NADH + H+ (R01513, EC 1.1.1.95). Catalysed by D-3-phosphoglycerate dehydrogenase / 2-oxoglutarate reductase: BF3285c1_1173, BF3285c2_0010, BF3285c2_1051.
L-Serine <=> Pyruvate. L-Serine <=> Pyruvate + Ammonia (R00220, EC 4.3.1.17, 4.3.1.19). Catalysed by L-serine dehydratase: sda (BF3285c1_1989); threonine dehydratase: BF3285c1_1864.
L-Serine <=> O-Phospho-L-serine. O-Phospho-L-serine + H2O <=> L-Serine + Orthophosphate (R00582, EC 3.1.3.3). Catalysed by phosphoserine phosphatase: serB (BF3285c1_2202).
O-Phospho-L-serine <=> 3-Phosphonooxypyruvate. O-Phospho-L-serine + 2-Oxoglutarate <=> 3-Phosphonooxypyruvate + L-Glutamate (R04173, EC 2.6.1.52). Catalysed by phosphoserine aminotransferase: serC (BF3285c1_1172).
L-Cystathionine <=> L-Homocysteine. L-Cystathionine + H2O <=> L-Homocysteine + Ammonia + Pyruvate (R01286, EC 4.4.1.13). Catalysed by cysteine-S-conjugate beta-lyase: BF3285c1_1528.
L-Homocysteine <=> L-Methionine. 5-Methyltetrahydrofolate + L-Homocysteine <=> Tetrahydrofolate + L-Methionine (R00946, EC 2.1.1.13). Catalysed by 5-methyltetrahydrofolate--homocysteine methyltransferase: metH (BF3285c1_0494).
2-(2'-Methylthio)ethylmalic acid <=> 3-(2'-Methylthio)ethylmalic acid (R08620, EC 4.2.1.170). Catalysed by 3-isopropylmalate/(R)-2-methylmalate dehydratase large subunit: leuC.
2-Oxo-5-methylthiopentanoic acid <=> Homomethionine. 2-Oxo-5-methylthiopentanoic acid + L-Amino acid <=> Homomethionine + 2-Oxo acid (R08622, EC 2.6.1.-). Catalysed by branched-chain amino acid aminotransferase: BF3285c2_0200.
D-Glycerate <=> 2-Phospho-D-glycerate. D-Glycerate + ATP <=> 2-Phospho-D-glycerate + ADP (R08572, EC 2.7.1.165). Catalysed by glycerate 2-kinase: BF3285c1_0322.
2-Phospho-D-glycerate <=> Phosphoenolpyruvate. 2-Phospho-D-glycerate <=> Phosphoenolpyruvate + H2O (R00658, EC 4.2.1.11). Catalysed by enolase 1/2/3: eno (BF3285c1_1943).
2-Phospho-D-glycerate <=> 3-Phospho-D-glycerate (R01518, EC 5.4.2.11). Catalysed by 2,3-bisphosphoglycerate-dependent phosphoglycerate mutase: gpm (BF3285c2_0580).
Ammonia <=> L-Glutamine. L-Glutamine + H2O <=> L-Glutamate + Ammonia (R00256, EC 3.5.1.2, 6.3.5.5). Catalysed by carbamoyl-phosphate synthase large subunit: carB; carbamoyl-phosphate synthase small subunit: BF3285c1_0086; phosphoribosylformylglycinamidine synthase subunit PurQ / glutaminase: purQ (BF3285c1_1623).
L-Proline <=> (S)-1-Pyrroline-5-carboxylate. L-Proline + NAD+ <=> (S)-1-Pyrroline-5-carboxylate + NADH + H+ (R01248, EC 1.5.1.2). Catalysed by pyrroline-5-carboxylate reductase: proC (BF3285c2_0317).
L-Proline <=> (S)-1-Pyrroline-5-carboxylate. L-Proline + NADP+ <=> (S)-1-Pyrroline-5-carboxylate + NADPH + H+ (R01251, EC 1.5.1.2). Catalysed by pyrroline-5-carboxylate reductase: proC.
L-Proline <=> (S)-1-Pyrroline-5-carboxylate. L-Proline + Quinone <=> (S)-1-Pyrroline-5-carboxylate + Hydroquinone (R01253, EC 1.5.5.2). Catalysed by RHH-type transcriptional regulator, proline utilization regulon repressor / proline dehydrogenase / delta 1-pyrroline-5-carboxylate dehydrogenase: BF3285c2_0256.
ATP + Glycerol <=> ADP + sn-Glycerol 3-phosphate (R00847, EC 2.7.1.30). Catalysed by glycerol kinase: BF3285c2_1038.
Links D-Glyceraldehyde and D-Glycerate. D-Glyceraldehyde + NAD+ + H2O <=> D-Glycerate + NADH + H+ (R01752, EC 1.2.1.3). Catalysed by aldehyde dehydrogenase (NAD+): BF3285c2_0205, BF3285c2_0543.
CDP-diacylglycerol <=> Phosphatidylserine. CDP-diacylglycerol + L-Serine <=> CMP + Phosphatidylserine (R01800, EC 2.7.8.8). Catalysed by CDP-diacylglycerol---serine O-phosphatidyltransferase: pssA (BF3285c1_1337).
Phosphatidylserine <=> Phosphatidylethanolamine. Phosphatidylserine <=> Phosphatidylethanolamine + CO2 (R02055, EC 4.1.1.65). Catalysed by phosphatidylserine decarboxylase: BF3285c1_1336.
Phosphatidate <=> CDP-diacylglycerol. CTP + Phosphatidate <=> Diphosphate + CDP-diacylglycerol (R01799, EC 2.7.7.41). Catalysed by phosphatidate cytidylyltransferase: cdsA (BF3285c1_1968).
CDP-diacylglycerol <=> Phosphatidylcholine. CDP-diacylglycerol + Choline <=> CMP + Phosphatidylcholine (R05794, EC 2.7.8.24). Catalysed by phosphatidylcholine synthase: pcs (BF3285c2_0104).
Phosphatidate <=> 1-Acyl-sn-glycerol 3-phosphate. Phosphatidate + CoA <=> 1-Acyl-sn-glycerol 3-phosphate + Acyl-CoA (R02241, EC 2.3.1.51). Catalysed by 1-acyl-sn-glycerol-3-phosphate acyltransferase: BF3285c1_0683.
1,2-Diacyl-sn-glycerol <=> Phosphatidate. ATP + 1,2-Diacyl-sn-glycerol <=> ADP + Phosphatidate (R02240, EC 2.7.1.107). Catalysed by diacylglycerol kinase (ATP): dgkA (BF3285c1_1824).
Phosphatidylethanolamine <=> Phosphatidyl-N-methylethanolamine. S-Adenosyl-L-methionine + Phosphatidylethanolamine <=> S-Adenosyl-L-homocysteine + Phosphatidyl-N-methylethanolamine (R02056, EC 2.1.1.17). Catalysed by phosphatidylethanolamine/phosphatidyl-N-methylethanolamine N-methyltransferase: pmtA (BF3285c1_0816).
Phosphatidyl-N-methylethanolamine <=> Phosphatidyl-N-dimethylethanolamine. S-Adenosyl-L-methionine + Phosphatidyl-N-methylethanolamine <=> S-Adenosyl-L-homocysteine + Phosphatidyl-N-dimethylethanolamine (R03424, EC 2.1.1.71). Catalysed by phosphatidylethanolamine/phosphatidyl-N-methylethanolamine N-methyltransferase: pmtA.
Phosphatidyl-N-dimethylethanolamine <=> Phosphatidylcholine. S-Adenosyl-L-methionine + Phosphatidyl-N-dimethylethanolamine <=> S-Adenosyl-L-homocysteine + Phosphatidylcholine (R01320, EC 2.1.1.71). Catalysed by phosphatidylethanolamine/phosphatidyl-N-methylethanolamine N-methyltransferase: pmtA.
ADP <=> ATP. ATP + NDP <=> ADP + Nucleoside triphosphate (R00331, EC 2.7.4.6). Catalysed by nucleoside-diphosphate kinase: ndk (BF3285c1_1491).
L-Glutamate 5-semialdehyde <=> L-Glutamyl 5-phosphate. L-Glutamate 5-semialdehyde + Orthophosphate + NADP+ <=> L-Glutamyl 5-phosphate + NADPH + H+ (R03313, EC 1.2.1.41). Catalysed by glutamate-5-semialdehyde dehydrogenase: proA (BF3285c1_1027).
N-Acetyl-L-glutamate 5-semialdehyde <=> N-Acetyl-L-glutamate 5-phosphate. N-Acetyl-L-glutamate 5-semialdehyde + Orthophosphate + NADP+ <=> N-Acetyl-L-glutamate 5-phosphate + NADPH + H+ (R03443, EC 1.2.1.38). Catalysed by N-acetyl-gamma-glutamyl-phosphate reductase: argC (BF3285c1_1577).
L-Ornithine <=> Putrescine. L-Ornithine <=> Putrescine + CO2 (R00670, EC 4.1.1.17). Catalysed by ornithine decarboxylase: BF3285c2_0700.
L-Ornithine <=> L-Proline. L-Ornithine <=> L-Proline + Ammonia (R00671, EC 4.3.1.12). Catalysed by ornithine cyclodeaminase: arcB (BF3285c2_0422).
sn-Glycerol 3-phosphate <=> Glycerone phosphate. sn-Glycerol 3-phosphate + NAD+ <=> Glycerone phosphate + NADH + H+ (R00842, EC 1.1.1.94). Catalysed by glycerol-3-phosphate dehydrogenase (NAD(P)+): gpsA (BF3285c1_0982).
sn-Glycerol 3-phosphate <=> Glycerone phosphate. sn-Glycerol 3-phosphate + NADP+ <=> Glycerone phosphate + NADPH + H+ (R00844, EC 1.1.1.94). Catalysed by glycerol-3-phosphate dehydrogenase (NAD(P)+): gpsA.
sn-Glycerol 3-phosphate <=> Glycerone phosphate. sn-Glycerol 3-phosphate + FAD <=> Glycerone phosphate + FADH2 (R00848, EC 1.1.5.3). Catalysed by glycerol-3-phosphate dehydrogenase: glpD (BF3285c1_0483).
sn-Glycerol 3-phosphate <=> 1-Acyl-sn-glycerol 3-phosphate. Acyl phosphate + sn-Glycerol 3-phosphate <=> 1-Acyl-sn-glycerol 3-phosphate + Orthophosphate (R12241, EC 2.3.1.275). Catalysed by acyl phosphate:glycerol-3-phosphate acyltransferase: BF3285c2_0135.
D-Ribulose 5-phosphate <=> D-Xylulose 5-phosphate (R01529, EC 5.1.3.1). Catalysed by ribulose-phosphate 3-epimerase: rpe (BF3285c1_1633).
2-Polyprenyl-6-methoxyphenol <=> 2-Polyprenyl-6-methoxy-1,4-benzoquinone. 2-Polyprenyl-6-methoxyphenol + Oxygen <=> 2-Polyprenyl-6-methoxy-1,4-benzoquinone + H2O (R08773, EC 1.14.13.-). Catalysed by 2-octaprenyl-6-methoxyphenol hydroxylase: BF3285c1_0971, BF3285c2_0105.
2-Polyprenyl-6-methoxy-1,4-benzoquinone <=> 2-Polyprenyl-3-methyl-6-methoxy-1,4-benzoquinone. 2-Polyprenyl-6-methoxy-1,4-benzoquinone + S-Adenosyl-L-methionine <=> 2-Polyprenyl-3-methyl-6-methoxy-1,4-benzoquinone + S-Adenosyl-L-homocysteine (R08774). Catalysed by demethylmenaquinone methyltransferase / 2-methoxy-6-polyprenyl-1,4-benzoquinol methylase: ubiE.
D-Fructose 1,6-bisphosphate <=> Glycerone phosphate + D-Glyceraldehyde 3-phosphate (R01068, EC 4.1.2.13). Catalysed by fructose-bisphosphate aldolase, class II: fbaA (BF3285c2_0395).
D-Glyceraldehyde 3-phosphate <=> Glycerone phosphate (R01015, EC 5.3.1.1). Catalysed by triosephosphate isomerase (TIM): tpiA (BF3285c1_1951).
D-Glyceraldehyde 3-phosphate <=> 3-Phospho-D-glyceroyl phosphate. D-Glyceraldehyde 3-phosphate + Orthophosphate + NAD+ <=> 3-Phospho-D-glyceroyl phosphate + NADH + H+ (R01061, EC 1.2.1.12). Catalysed by glyceraldehyde 3-phosphate dehydrogenase (phosphorylating): gap (BF3285c1_1134).
D-Glyceraldehyde 3-phosphate + D-Fructose 6-phosphate <=> D-Erythrose 4-phosphate + D-Xylulose 5-phosphate. D-Fructose 6-phosphate + D-Glyceraldehyde 3-phosphate <=> D-Erythrose 4-phosphate + D-Xylulose 5-phosphate (R01067, EC 2.2.1.1). Catalysed by transketolase: tkt (BF3285c1_1135).
D-Glyceraldehyde 3-phosphate + Sedoheptulose 7-phosphate <=> D-Xylulose 5-phosphate + D-Ribose 5-phosphate. Sedoheptulose 7-phosphate + D-Glyceraldehyde 3-phosphate <=> D-Ribose 5-phosphate + D-Xylulose 5-phosphate (R01641, EC 2.2.1.1). Catalysed by transketolase: tkt.
D-Ribose 5-phosphate <=> 5-Phospho-alpha-D-ribose 1-diphosphate. ATP + D-Ribose 5-phosphate <=> AMP + 5-Phospho-alpha-D-ribose 1-diphosphate (R01049, EC 2.7.6.1). Catalysed by ribose-phosphate pyrophosphokinase: prsA (BF3285c1_1414).
D-Ribose 5-phosphate <=> D-Ribulose 5-phosphate (R01056, EC 5.3.1.6). Catalysed by ribose 5-phosphate isomerase A: rpiA (BF3285c1_1820).
D-Glyceraldehyde 3-phosphate + Sedoheptulose 7-phosphate <=> D-Erythrose 4-phosphate + D-Fructose 6-phosphate. Sedoheptulose 7-phosphate + D-Glyceraldehyde 3-phosphate <=> D-Erythrose 4-phosphate + D-Fructose 6-phosphate (R08575, EC 2.2.1.2). Catalysed by transaldolase: BF3285c1_1065.
D-Fructose 6-phosphate <=> D-Fructose 1,6-bisphosphate. D-Fructose 1,6-bisphosphate + H2O <=> D-Fructose 6-phosphate + Orthophosphate (R00762, EC 3.1.3.11). Catalysed by fructose-1,6-bisphosphatase I: fbp (BF3285c2_0396); fructose-1,6-bisphosphatase II / sedoheptulose-1,7-bisphosphatase: glpX (BF3285c1_2083).
2-Oxoadipate <=> Glutaryl-CoA. 2-Oxoadipate + CoA + NAD+ <=> Glutaryl-CoA + CO2 + NADH + H+ (R01933, EC 1.2.1.-). Catalysed by dihydrolipoyl dehydrogenase: BF3285c1_0607, BF3285c1_1937, BF3285c2_0072; 2-oxoglutarate dehydrogenase E2 component (dihydrolipoamide succinyltransferase): BF3285c1_0611.
Glutaryl-CoA <=> Crotonoyl-CoA. Glutaryl-CoA + Electron-transferring flavoprotein <=> Crotonoyl-CoA + Reduced electron-transferring flavoprotein + CO2 (R02488, EC 1.3.8.6). Catalysed by glutaryl-CoA dehydrogenase: BF3285c1_1896.
Indole <=> L-Tryptophan. L-Serine + Indole <=> L-Tryptophan + H2O (R00674, EC 4.2.1.20). Catalysed by tryptophan synthase alpha chain: trpA; tryptophan synthase beta chain: trpB.
L-Arginine <=> Urea + L-Ornithine. L-Arginine + H2O <=> L-Ornithine + Urea (R00551, EC 3.5.3.1). Catalysed by arginase: BF3285c2_0423.
Agmatine <=> Putrescine. Agmatine + H2O <=> Putrescine + Urea (R01157, EC 3.5.3.11). Catalysed by agmatinase: BF3285c1_0642, BF3285c1_1578.
Propanoyl-CoA <=> (S)-Methylmalonyl-CoA. ATP + Propanoyl-CoA + HCO3- <=> ADP + Orthophosphate + (S)-Methylmalonyl-CoA (R01859, EC 6.4.1.3). Catalysed by propionyl-CoA carboxylase alpha subunit: BF3285c1_2001; propionyl-CoA carboxylase beta subunit: BF3285c1_2000.
Prephenate <=> 3-(4-Hydroxyphenyl)pyruvate. Prephenate + NAD+ <=> 3-(4-Hydroxyphenyl)pyruvate + CO2 + NADH + H+ (R01728, EC 1.3.1.12). Catalysed by cyclohexadieny/prephenate dehydrogenase: tyrC.
Isocitrate <=> Oxalosuccinate. Isocitrate + NADP+ <=> Oxalosuccinate + NADPH + H+ (R01899, EC 1.1.1.42). Catalysed by isocitrate dehydrogenase: BF3285c1_2012.
Oxalosuccinate <=> 2-Oxoglutarate. Oxalosuccinate <=> 2-Oxoglutarate + CO2 (R00268, EC 1.1.1.42). Catalysed by isocitrate dehydrogenase: BF3285c1_2012.
(S)-Malate <=> Fumarate. (S)-Malate <=> Fumarate + H2O (R01082, EC 4.2.1.2). Catalysed by fumarate hydratase, class I: fumB (BF3285c1_1748); fumarate hydratase, class II: BF3285c2_0869.
D-Glucose 1-phosphate <=> alpha-D-Glucose 6-phosphate (R00959, EC 5.4.2.2). Catalysed by phosphoglucomutase: pgm (BF3285c1_0931).
alpha-D-Glucose 6-phosphate <=> beta-D-Glucose 6-phosphate (R02739, EC 5.3.1.9). Catalysed by glucose-6-phosphate isomerase: pgi (BF3285c1_0400).
beta-D-Glucose 6-phosphate <=> D-Glucono-1,5-lactone 6-phosphate. beta-D-Glucose 6-phosphate + NADP+ <=> D-Glucono-1,5-lactone 6-phosphate + NADPH + H+ (R02736, EC 1.1.1.363, 1.1.1.49). Catalysed by glucose-6-phosphate 1-dehydrogenase: zwf (BF3285c2_0312).
D-Glucono-1,5-lactone 6-phosphate <=> 6-Phospho-D-gluconate. D-Glucono-1,5-lactone 6-phosphate + H2O <=> 6-Phospho-D-gluconate (R02035, EC 3.1.1.31). Catalysed by 6-phosphogluconolactonase: pgl (BF3285c2_0313).
6-Phospho-D-gluconate <=> D-Ribulose 5-phosphate. 6-Phospho-D-gluconate + NADP+ <=> D-Ribulose 5-phosphate + CO2 + NADPH + H+ (R01528, EC 1.1.1.44). Catalysed by 6-phosphogluconate dehydrogenase: gnd (BF3285c2_0690).
6-Phospho-D-gluconate <=> D-Ribulose 5-phosphate. 6-Phospho-D-gluconate + NAD+ <=> D-Ribulose 5-phosphate + CO2 + NADH + H+ (R10221, EC 1.1.1.343). Catalysed by 6-phosphogluconate dehydrogenase: gnd.
beta-D-Glucose 6-phosphate <=> D-Glucono-1,5-lactone 6-phosphate. beta-D-Glucose 6-phosphate + NAD+ <=> D-Glucono-1,5-lactone 6-phosphate + NADH + H+ (R10907, EC 1.1.1.363). Catalysed by glucose-6-phosphate 1-dehydrogenase: zwf.
alpha-D-Glucose 6-phosphate <=> beta-D-Fructose 6-phosphate (R02740, EC 5.3.1.9). Catalysed by glucose-6-phosphate isomerase: pgi.
alpha-D-Glucose 6-phosphate <=> D-Fructose 6-phosphate (R13199, EC 5.3.1.9). Catalysed by glucose-6-phosphate isomerase: pgi.
D-Glucose 1-phosphate <=> D-Glucose 6-phosphate (R08639, EC 5.4.2.2). Catalysed by phosphoglucomutase: pgm.
D-Glucose 6-phosphate <=> D-Glucose. ATP + D-Glucose <=> ADP + D-Glucose 6-phosphate (R00299, EC 2.7.1.2). Catalysed by glucokinase: glk (BF3285c2_0583).
D-Glucose 6-phosphate <=> D-Fructose 6-phosphate (R00771, EC 5.3.1.9). Catalysed by glucose-6-phosphate isomerase: pgi.
1D-myo-Inositol 3-phosphate <=> myo-Inositol. 1D-myo-Inositol 3-phosphate + H2O <=> myo-Inositol + Orthophosphate (R01187, EC 3.1.3.25). Catalysed by myo-inositol-1(or 4)-monophosphatase: BF3285c1_1149, BF3285c2_0250, BF3285c2_0886.
myo-Inositol <=> 2,4,6/3,5-Pentahydroxycyclohexanone. myo-Inositol + NAD+ <=> 2,4,6/3,5-Pentahydroxycyclohexanone + NADH + H+ (R01183, EC 1.1.1.18). Catalysed by myo-inositol 2-dehydrogenase / D-chiro-inositol 1-dehydrogenase: BF3285c2_0243.
L-Homoserine <=> O-Succinyl-L-homoserine. Succinyl-CoA + L-Homoserine <=> CoA + O-Succinyl-L-homoserine (R01777, EC 2.3.1.46). Catalysed by homoserine O-succinyltransferase/O-acetyltransferase: metA (BF3285c2_0039).
Succinate <=> Succinyl-CoA. ATP + Succinate + CoA <=> ADP + Orthophosphate + Succinyl-CoA (R00405, EC 6.2.1.5). Catalysed by succinyl-CoA synthetase alpha subunit: sucD (BF3285c1_0613); succinyl-CoA synthetase beta subunit: sucC (BF3285c1_0614).
Succinate <=> Fumarate. Quinone + Succinate <=> Hydroquinone + Fumarate (R02164, EC 1.3.5.1). Catalysed by succinate dehydrogenase flavoprotein subunit: sdhA (BF3285c1_0967); succinate dehydrogenase iron-sulfur subunit: sdhB (BF3285c1_0968); succinate dehydrogenase cytochrome b subunit: sdhC (BF3285c1_0965); succinate dehydrogenase membrane anchor subunit: sdhD (BF3285c1_0966).
Succinate <=> Succinyl-CoA. Succinyl-CoA + Acetate <=> Acetyl-CoA + Succinate (R10343, EC 2.8.3.18). Catalysed by succinyl-CoA:acetate CoA-transferase: BF3285c1_1873.
L-Threonine <=> Glycine. L-Threonine <=> Glycine + Acetaldehyde (R00751, EC 4.1.2.48). Catalysed by threonine aldolase: BF3285c2_0744.
L-Threonine <=> 2-Oxobutanoate. L-Threonine <=> 2-Oxobutanoate + Ammonia (R00996, EC 4.3.1.19). Catalysed by threonine dehydratase: BF3285c1_1864.
Fe-coproporphyrin III <=> Coproporphyrin III. Fe-coproporphyrin III + 2 H+ <=> Coproporphyrin III + Fe2+ (R11329, EC 4.99.1.9). Catalysed by protoporphyrin/coproporphyrin ferrochelatase: hemH.
Aminofructose 6-phosphate <=> Iminoerythrose 4-phosphate. Aminofructose 6-phosphate + D-Ribose 5-phosphate <=> Iminoerythrose 4-phosphate + Sedoheptulose 7-phosphate (R06590, EC 2.2.1.1). Catalysed by transketolase: tkt.
AMP <=> ADP. ATP + AMP <=> 2 ADP (R00127, EC 2.7.4.3). Catalysed by adenylate kinase: adk (BF3285c1_2024).
IMP <=> 1-(5'-Phosphoribosyl)-5-formamido-4-imidazolecarboxamide. IMP + H2O <=> 1-(5'-Phosphoribosyl)-5-formamido-4-imidazolecarboxamide (R01127, EC 3.5.4.10). Catalysed by phosphoribosylaminoimidazolecarboxamide formyltransferase / IMP cyclohydrolase: purH (BF3285c1_1052).
IMP <=> Xanthosine 5'-phosphate. IMP + NAD+ + H2O <=> Xanthosine 5'-phosphate + NADH + H+ (R01130, EC 1.1.1.205). Catalysed by IMP dehydrogenase: guaB (BF3285c2_1003).
Xanthosine 5'-phosphate <=> Xanthine. Xanthosine 5'-phosphate + Diphosphate <=> Xanthine + 5-Phospho-alpha-D-ribose 1-diphosphate (R02142, EC 2.4.2.22, 2.4.2.8). Catalysed by hypoxanthine phosphoribosyltransferase: hpt (BF3285c1_0673); xanthine phosphoribosyltransferase: BF3285c1_1856.
Xanthosine 5'-phosphate <=> Xanthosine. Xanthosine 5'-phosphate + H2O <=> Xanthosine + Orthophosphate (R02719, EC 3.1.3.5). Catalysed by 5'/3'-nucleotidase: surE (BF3285c1_1677).
L-Asparagine <=> L-Aspartate. L-Asparagine + H2O <=> L-Aspartate + Ammonia (R00485, EC 3.5.1.1). Catalysed by L-asparaginase: BF3285c1_0646, BF3285c1_0648.
Sulfate <=> Adenylyl sulfate. ATP + Sulfate <=> Diphosphate + Adenylyl sulfate (R00529, EC 2.7.7.4). Catalysed by bifunctional enzyme CysN/CysC: BF3285c1_0489; sulfate adenylyltransferase subunit 2: cysD (BF3285c1_0490).
Ethanol <=> Acetaldehyde. Ethanol + NAD+ <=> Acetaldehyde + NADH + H+ (R00754, EC 1.1.1.1). Catalysed by alcohol dehydrogenase: BF3285c1_1646; S-(hydroxymethyl)glutathione dehydrogenase / alcohol dehydrogenase: BF3285c1_0554; alcohol dehydrogenase, propanol-preferring: BF3285c1_0480, BF3285c1_1877.
5-Phosphoribosylamine <=> 5-Phospho-alpha-D-ribose 1-diphosphate. 5-Phosphoribosylamine + Diphosphate + L-Glutamate <=> L-Glutamine + 5-Phospho-alpha-D-ribose 1-diphosphate + H2O (R01072, EC 2.4.2.14). Catalysed by amidophosphoribosyltransferase: purF (BF3285c1_1340).
L-Leucine <=> 4-Methyl-2-oxopentanoate. L-Leucine + 2-Oxoglutarate <=> 4-Methyl-2-oxopentanoate + L-Glutamate (R01090, EC 2.6.1.42). Catalysed by branched-chain amino acid aminotransferase: BF3285c2_0200.
Butanoyl-CoA <=> Crotonoyl-CoA. Butanoyl-CoA + FAD <=> FADH2 + Crotonoyl-CoA (R01175, EC 1.3.8.1). Catalysed by butyryl-CoA dehydrogenase: BF3285c2_0003, BF3285c2_1042.
alpha-D-Glucose <=> beta-D-Glucose (R01602, EC 5.1.3.3). Catalysed by aldose 1-epimerase: galM (BF3285c1_1641).
beta-D-Glucose <=> beta-D-Glucose 6-phosphate. ATP + beta-D-Glucose <=> ADP + beta-D-Glucose 6-phosphate (R01600, EC 2.7.1.2). Catalysed by glucokinase: glk.
Apo-[acyl-carrier protein] <=> Acyl-carrier protein. CoA + Apo-[acyl-carrier protein] <=> Adenosine 3',5'-bisphosphate + Acyl-carrier protein (R01625, EC 2.7.8.7). Catalysed by holo-[acyl-carrier protein] synthase: acpS (BF3285c1_1458).
alpha-D-Glucose <=> alpha-D-Glucose 6-phosphate. ATP + alpha-D-Glucose <=> ADP + alpha-D-Glucose 6-phosphate (R01786, EC 2.7.1.2). Catalysed by glucokinase: glk.
(S)-3-Hydroxybutanoyl-CoA <=> Acetoacetyl-CoA. (S)-3-Hydroxybutanoyl-CoA + NAD+ <=> Acetoacetyl-CoA + NADH + H+ (R01975, EC 1.1.1.35). Catalysed by 3-hydroxyacyl-CoA dehydrogenase / enoyl-CoA hydratase / 3-hydroxybutyryl-CoA epimerase: BF3285c2_0333.
N-Acetylornithine <=> N-Acetyl-L-glutamate 5-semialdehyde. N-Acetylornithine + 2-Oxoglutarate <=> N-Acetyl-L-glutamate 5-semialdehyde + L-Glutamate (R02283, EC 2.6.1.11). Catalysed by acetylornithine/N-succinyldiaminopimelate aminotransferase: BF3285c1_0378.
(S)-3-Hydroxybutanoyl-CoA <=> Crotonoyl-CoA. (S)-3-Hydroxybutanoyl-CoA <=> Crotonoyl-CoA + H2O (R03026, EC 4.2.1.150, 4.2.1.17). Catalysed by enoyl-CoA hydratase: BF3285c1_0872, BF3285c2_0896; short-chain-enoyl-CoA hydratase: BF3285c1_0735; 3-hydroxyacyl-CoA dehydrogenase / enoyl-CoA hydratase / 3-hydroxybutyryl-CoA epimerase: BF3285c2_0333.
(S)-2-Methylbutanoyl-CoA <=> 2-Methylbut-2-enoyl-CoA. (S)-2-Methylbutanoyl-CoA + Acceptor <=> 2-Methylbut-2-enoyl-CoA + Reduced acceptor (R03172, EC 1.3.8.1). Catalysed by butyryl-CoA dehydrogenase: BF3285c2_0003, BF3285c2_1042.
Links (S)-2-Methylbutanoyl-CoA and CoA. (S)-2-Methylbutanoyl-CoA + Enzyme N6-(dihydrolipoyl)lysine <=> CoA + [Dihydrolipoyllysine-residue (2-methylpropanoyl)transferase] S-(2-methylbutanoyl)dihydrolipoyllysine (R03174, EC 2.3.1.168). Catalysed by 2-oxoisovalerate dehydrogenase E2 component (dihydrolipoyl transacylase): BF3285c2_0071.
5-Phosphoribosylamine <=> 5'-Phosphoribosylglycinamide. ATP + 5-Phosphoribosylamine + Glycine <=> ADP + Orthophosphate + 5'-Phosphoribosylglycinamide (R04144, EC 6.3.4.13). Catalysed by phosphoribosylamine---glycine ligase: purD (BF3285c1_1306).
5'-Phosphoribosylglycinamide <=> 5'-Phosphoribosyl-N-formylglycinamide. 10-Formyltetrahydrofolate + 5'-Phosphoribosylglycinamide <=> Tetrahydrofolate + 5'-Phosphoribosyl-N-formylglycinamide (R04325, EC 2.1.2.2). Catalysed by phosphoribosylglycinamide formyltransferase 1: BF3285c1_1507.
5'-Phosphoribosyl-N-formylglycinamide <=> 2-(Formamido)-N1-(5'-phosphoribosyl)acetamidine. ATP + 5'-Phosphoribosyl-N-formylglycinamide + L-Glutamine + H2O <=> ADP + Orthophosphate + 2-(Formamido)-N1-(5'-phosphoribosyl)acetamidine + L-Glutamate (R04463, EC 6.3.5.3). Catalysed by phosphoribosylformylglycinamidine synthase subunit PurS: purS (BF3285c1_1624); phosphoribosylformylglycinamidine synthase subunit PurQ / glutaminase: purQ; phosphoribosylformylglycinamidine synthase subunit PurL: purL (BF3285c1_1620).
2-(Formamido)-N1-(5'-phosphoribosyl)acetamidine <=> Aminoimidazole ribotide. ATP + 2-(Formamido)-N1-(5'-phosphoribosyl)acetamidine <=> ADP + Orthophosphate + Aminoimidazole ribotide (R04208, EC 6.3.3.1). Catalysed by phosphoribosylformylglycinamidine cyclo-ligase: purM (BF3285c1_1508).
Aminoimidazole ribotide <=> 5-Carboxyamino-1-(5-phospho-D-ribosyl)imidazole. ATP + Aminoimidazole ribotide + HCO3- <=> ADP + Orthophosphate + 5-Carboxyamino-1-(5-phospho-D-ribosyl)imidazole (R07404, EC 6.3.4.18). Catalysed by 5-(carboxyamino)imidazole ribonucleotide synthase: purK (BF3285c1_1117).
5-Carboxyamino-1-(5-phospho-D-ribosyl)imidazole <=> 1-(5-Phospho-D-ribosyl)-5-amino-4-imidazolecarboxylate (R07405, EC 5.4.99.18). Catalysed by 5-(carboxyamino)imidazole ribonucleotide mutase: purE (BF3285c1_1118).
1-(5-Phospho-D-ribosyl)-5-amino-4-imidazolecarboxylate <=> 1-(5'-Phosphoribosyl)-5-amino-4-(N-succinocarboxamide)-imidazole. ATP + 1-(5-Phospho-D-ribosyl)-5-amino-4-imidazolecarboxylate + L-Aspartate <=> ADP + Orthophosphate + 1-(5'-Phosphoribosyl)-5-amino-4-(N-succinocarboxamide)-imidazole (R04591, EC 6.3.2.6). Catalysed by phosphoribosylaminoimidazole-succinocarboxamide synthase: purC (BF3285c1_1625).
1-(5'-Phosphoribosyl)-5-amino-4-(N-succinocarboxamide)-imidazole <=> 1-(5'-Phosphoribosyl)-5-amino-4-imidazolecarboxamide. 1-(5'-Phosphoribosyl)-5-amino-4-(N-succinocarboxamide)-imidazole <=> Fumarate + 1-(5'-Phosphoribosyl)-5-amino-4-imidazolecarboxamide (R04559, EC 4.3.2.2). Catalysed by adenylosuccinate lyase: BF3285c1_1632.
1-(5'-Phosphoribosyl)-5-amino-4-imidazolecarboxamide <=> 1-(5'-Phosphoribosyl)-5-formamido-4-imidazolecarboxamide. 10-Formyltetrahydrofolate + 1-(5'-Phosphoribosyl)-5-amino-4-imidazolecarboxamide <=> Tetrahydrofolate + 1-(5'-Phosphoribosyl)-5-formamido-4-imidazolecarboxamide (R04560, EC 2.1.2.3). Catalysed by phosphoribosylaminoimidazolecarboxamide formyltransferase / IMP cyclohydrolase: purH.
(2S,3S)-3-Hydroxy-2-methylbutanoyl-CoA <=> 2-Methylacetoacetyl-CoA. (2S,3S)-3-Hydroxy-2-methylbutanoyl-CoA + NAD+ <=> 2-Methylacetoacetyl-CoA + NADH + H+ (R04203, EC 1.1.1.35). Catalysed by 3-hydroxyacyl-CoA dehydrogenase / enoyl-CoA hydratase / 3-hydroxybutyryl-CoA epimerase: BF3285c2_0333.
(2S,3S)-3-Hydroxy-2-methylbutanoyl-CoA <=> 2-Methylbut-2-enoyl-CoA. (2S,3S)-3-Hydroxy-2-methylbutanoyl-CoA <=> 2-Methylbut-2-enoyl-CoA + H2O (R04204, EC 4.2.1.17). Catalysed by enoyl-CoA hydratase: BF3285c1_0872, BF3285c2_0896; 3-hydroxyacyl-CoA dehydrogenase / enoyl-CoA hydratase / 3-hydroxybutyryl-CoA epimerase: BF3285c2_0333.
2-Octaprenyl-6-methoxy-1,4-benzoquinone <=> 2-Octaprenyl-3-methyl-6-methoxy-1,4-benzoquinone. 2-Octaprenyl-6-methoxy-1,4-benzoquinone + S-Adenosyl-L-methionine <=> 2-Octaprenyl-3-methyl-6-methoxy-1,4-benzoquinone + S-Adenosyl-L-homocysteine (R04990). Catalysed by demethylmenaquinone methyltransferase / 2-methoxy-6-polyprenyl-1,4-benzoquinol methylase: ubiE.
2-Octaprenyl-3-methyl-5-hydroxy-6-methoxy-1,4-benzoquinone <=> Ubiquinone-8. 2-Octaprenyl-3-methyl-5-hydroxy-6-methoxy-1,4-benzoquinone + S-Adenosyl-L-methionine <=> Ubiquinone-8 + S-Adenosyl-L-homocysteine (R05614, EC 2.1.1.64). Catalysed by 2-polyprenyl-6-hydroxyphenyl methylase / 3-demethylubiquinone-9 3-methyltransferase: ubiG.
UDP-glucose <=> D-Glucose 1-phosphate. UTP + D-Glucose 1-phosphate <=> Diphosphate + UDP-glucose (R00289, EC 2.7.7.9). Catalysed by UTP--glucose-1-phosphate uridylyltransferase: galU (BF3285c2_0725).
D-Fructose <=> D-Fructose 6-phosphate. ATP + D-Fructose <=> ADP + D-Fructose 6-phosphate (R00760, EC 2.7.1.4). Catalysed by fructokinase: BF3285c1_0568.
(S)-3-Methyl-2-oxopentanoic acid + Enzyme N6-(lipoyl)lysine <=> [Dihydrolipoyllysine-residue (2-methylpropanoyl)transferase] S-(2-methylbutanoyl)dihydrolipoyllysine + CO2 (R04225, EC 1.2.4.4). Catalysed by 2-oxoisovalerate dehydrogenase E1 component subunit alpha: BF3285c2_0069; 2-oxoisovalerate dehydrogenase E1 component subunit beta: BF3285c2_0070; 2-oxoisovalerate dehydrogenase E1 component: BF3285c2_0763.
Prephytoene diphosphate <=> all-trans-Phytoene + Diphosphate (R07270, EC 2.5.1.32). Catalysed by 15-cis-phytoene synthase: BF3285c1_1684.
Enzyme N6-(dihydrolipoyl)lysine + NAD+ <=> Enzyme N6-(lipoyl)lysine + NADH + H+ (R07618, EC 1.8.1.4). Catalysed by dihydrolipoyl dehydrogenase: BF3285c1_0607, BF3285c1_1937, BF3285c2_0072.

[Other genes on the map]
ppdK (BF3285c1_0255): pyruvate phosphate dikinase [K01006; EC 2.7.9.1]
plsX (BF3285c1_1560): putative glycerol-3-phosphate acyltransferase PlsX [K03621; EC 2.3.1.274]
BF3285c2_0961: hypothetical protein [K24843]

[Modules complete in this genome]
Valine/isoleucine biosynthesis, pyruvate => valine / 2-oxobutanoate => isoleucine (M00019)
Cysteine biosynthesis, serine => cysteine (M00021)
Shikimate pathway, phosphoenolpyruvate + erythrose-4P => chorismate (M00022)
Tryptophan biosynthesis, chorismate => tryptophan (M00023)
Histidine biosynthesis, PRPP => histidine (M00026)
Glyoxylate cycle (M00012)
Threonine biosynthesis, aspartate => homoserine => threonine (M00018)
Leucine biosynthesis, 2-oxoisovalerate => 2-oxoisocaproate (M00432)
